AGORA 1.03 Bacteroides dorei DSM 17855: Terpenoid backbone biosynthesis
Organism: Bacteroides dorei DSM 17855
10 reactions and 9 genes.

1. 1-deoxy-D-xylulose 5-phosphate synthase (DXPS), EC 2.2.1.7
   Glyceraldehyde 3-phosphate + H+ + pyruvate -> CO2 + 1-deoxy-D-xylulose 5-phosphate  (cytosol)
   Genes: 483217.6.peg.2592 or 483217.6.peg.2913

2. 1-deoxy-D-xylulose reductoisomerase, reversible (DXPRIr)
   1-deoxy-D-xylulose 5-phosphate + H+ + NADPH <-> 2-C-methyl-D-erythritol 4-phosphate + NADP+  (cytosol)
   Genes: 483217.6.peg.242

3. 2-C-methyl-D-erythritol 4-phosphate cytidylyltransferase (MEPCT), EC 2.7.7.60
   2-C-methyl-D-erythritol 4-phosphate + CTP + H+ -> 4-(cytidine 5-diphospho)-2-C-methyl-D-erythritol + Diphosphate  (cytosol)
   Genes: 483217.6.peg.1155 or 483217.6.peg.4332

4. 4-(cytidine 5-diphospho)-2-C-methyl-D-erythritol kinase (CDPMEK), EC 2.7.1.148
   4-(cytidine 5-diphospho)-2-C-methyl-D-erythritol + ATP -> 2-phospho-4-(cytidine 5-diphospho)-2-C-methyl-D-erythritol + ADP + H+  (cytosol)
   Genes: 483217.6.peg.2281

5. 2-C-methyl-D-erythritol 2,4-cyclodiphosphate synthase (MECDPS), EC 4.6.1.12
   2-phospho-4-(cytidine 5-diphospho)-2-C-methyl-D-erythritol -> 2-C-methyl-D-erythritol 2,4-cyclodiphosphate + CMP  (cytosol)
   Genes: 483217.6.peg.230

6. 2C-methyl-D-erythritol 2,4 cyclodiphosphate dehydratase (MECDPDH2)
   2-C-methyl-D-erythritol 2,4-cyclodiphosphate + NADH -> 1-hydroxy-2-methyl-2-(E)-butenyl 4-diphosphate + H2O + NAD+  (cytosol)
   Genes: 483217.6.peg.1694

7. 1-hydroxy-2-methyl-2-(E)-butenyl 4-diphosphate reductase (dmpp) (DMPPS), EC 1.17.1.2
   1-hydroxy-2-methyl-2-(E)-butenyl 4-diphosphate + H+ + NADH -> Dimethylallyl diphosphate + H2O + NAD+  (cytosol)
   Genes: 483217.6.peg.2727

8. 4-hydroxy-3-methylbut-2-enyl diphosphate reductase (NADP), reversible (DMPPS2r)
   1-hydroxy-2-methyl-2-(E)-butenyl 4-diphosphate + H+ + NADPH <-> Dimethylallyl diphosphate + H2O + NADP+  (cytosol)
   Genes: 483217.6.peg.2727

9. 1-hydroxy-2-methyl-2-(E)-butenyl 4-diphosphate reductase (ipdp) (IPDPS), EC 1.17.1.2
   1-hydroxy-2-methyl-2-(E)-butenyl 4-diphosphate + H+ + NADH -> H2O + Isopentenyl diphosphate + NAD+  (cytosol)
   Genes: 483217.6.peg.2727

10. isopentenyl-diphosphateNAD(P)+ oxidoreductase (IPDPS2)
   1-hydroxy-2-methyl-2-(E)-butenyl 4-diphosphate + H+ + NADPH -> H2O + Isopentenyl diphosphate + NADP+  (cytosol)
   Genes: 483217.6.peg.2727

Genes: 483217.6.peg.2281, 483217.6.peg.2727, 483217.6.peg.242, 483217.6.peg.2592, 483217.6.peg.2913, 483217.6.peg.1694, 483217.6.peg.230, 483217.6.peg.1155, 483217.6.peg.4332